Cardiolipin Biosynthesis CL(8:0/13:0/17:0/20:0) (SMP0227627)

Organism: Homo sapiens
Category: Metabolite Pathway / Metabolic

Summary:
Cardiolipin (CL) is an important component of the inner mitochondrial membrane where it constitutes about 20% of the total lipid composition. It is essential for the optimal function of numerous enzymes that are involved in mitochondrial energy metabolism (Wikipedia). Cardiolipin biosynthesis occurs mainly in the mitochondria, but there also exists an alternative synthesis route for CDP-diacylglycerol that takes place in the endoplasmic reticulum. This second route may supplement this pathway. All membrane-localized enzymes are coloured dark green in the image. First, dihydroxyacetone phosphate (or glycerone phosphate) from glycolysis is used by the cytosolic enzyme glycerol-3-phosphate dehydrogenase [NAD(+)] to synthesize sn-glycerol 3-phosphate. Second, the mitochondrial outer membrane enzyme glycerol-3-phosphate acyltransferase esterifies an acyl-group to the sn-1 position of sn-glycerol 3-phosphate to form 1-acyl-sn-glycerol 3-phosphate (lysophosphatidic acid or LPA). Third, the enzyme 1-acyl-sn-glycerol-3-phosphate acyltransferase converts LPA into phosphatidic acid (PA or 1,2-diacyl-sn-glycerol 3-phosphate) by esterifying an acyl-group to the sn-2 position of the glycerol backbone. PA is then transferred to the inner mitochondrial membrane to continue cardiolipin synthesis. Fourth, magnesium-dependent phosphatidate cytidylyltransferase catalyzes the conversion of PA into CDP-diacylglycerol. Fifth, CDP-diacylglycerol--glycerol-3-phosphate 3-phosphatidyltransferase synthesizes phosphatidylglycerophosphate (PGP). Sixth, phosphatidylglycerophosphatase and protein-tyrosine phosphatase dephosphorylates PGP to form phosphatidylglycerol (PG). Last, cardiolipin synthase catalyzes the synthesis of cardiolipin by transferring a phosphatidyl group from a second CDP-diacylglycerol to PG. It requires a divalent metal cation cofactor.

References:
PMID 16678169, PMID 21173190, PMID 22409430, PMID 16460752, PMID 24549054, PMID 7772607, PMID 14702039, PMID 17974005